AGORA2 Staphylococcus aureus M0493: Pyrimidine synthesis
Organism: Staphylococcus aureus M0493
23 reactions and 14 genes.

reaction | equation | compartment | EC | gene rule | PMID
Carbamoyl-Phosphate Synthase (Glutamine-Hydrolysing) | 2 ATP + L-glutamine + H2O + Bicarbonate -> 2 ADP + Carbamoyl phosphate + L-glutamate + 2 H+ + phosphate | cytosol | 6.3.5.5 | 1224933.3.1986_4.peg or 1224933.3.1987_1.peg | -
aspartate carbamoyltransferase | L-aspartate + Carbamoyl phosphate -> N-Carbamoyl-L-aspartate + H+ + phosphate | cytosol | 2.1.3.2 | 1224933.3.1984_5.peg | -
Dihydroorotase | (S)-dihydroorotate + H2O <-> N-Carbamoyl-L-aspartate + H+ | cytosol | 3.5.2.3 | 1224933.3.1985_6.peg | -
CTP Synthase (Glutamine) | ATP + L-glutamine + H2O + UTP -> ADP + CTP + L-glutamate + 2 H+ + phosphate | cytosol | 6.3.4.2 | 1224933.3.257_19.peg | -
dihydoorotic acid dehydrogenase (quinone8) | (S)-dihydroorotate + Ubiquinone-8 -> Orotate + Ubiquinol-8 | cytosol | 1.3.5.2 | 1224933.3.714_12.peg | -
Orotidine-5-phosphate pyrophosphate phosphoribosyltransferase | Orotate + 5-Phospho-alpha-D-ribose 1-diphosphate -> Orotidine 5-phosphate + Diphosphate | cytosol | 2.4.2.10 | 1224933.3.1989_13.peg | -
Orotidine-5-Phosphate Decarboxylase | H+ + Orotidine 5-phosphate -> CO2 + UMP | cytosol | 4.1.1.23 | 1224933.3.1988_14.peg | -
dihydroorotic acid (menaquinone-8) | (S)-dihydroorotate + Menaquinone 8 -> Menaquinol 8 + Orotate | cytosol | 1.3.5.2 | 1224933.3.714_12.peg | -
Uridine Kinase (ATP:Uridine) | ATP + Uridine -> ADP + H+ + UMP | cytosol | 2.7.1.213, 2.7.1.48 | B966_RS16010 | -
cytidine kinase (dCTP:Cytidine) | Cytidine + dCTP -> CMP + dCDP + H+ | cytosol | 2.7.1.48 | B966_RS16010 | -
cytidine kinase (dUTP:Cytidine) | Cytidine + dUTP -> CMP + dUDP + H+ | cytosol | 2.7.1.48 | B966_RS16010 | -
cytidine kinase (dATP:Cytidine) | Cytidine + dATP -> CMP + dADP + H+ | cytosol | 2.7.1.48 | B966_RS16010 | -
cytidine kinase (dGTP:Cytidine) | Cytidine + dGTP -> CMP + dGDP + H+ | cytosol | 2.7.1.48 | B966_RS16010 | -
cytidine kinase (dTTP:Cytidine) | Cytidine + dTTP -> CMP + dTDP + H+ | cytosol | 2.7.1.48 | B966_RS16010 | -
uridine kinase (GTP:Uridine) | GTP + Uridine -> GDP + H+ + UMP | cytosol | 2.7.1.48 | B966_RS16010 | -
uridine kinase (ITP:Uridine) | ITP(3-) + Uridine -> H+ + IDP(3-) + UMP | cytosol | 2.7.1.48 | B966_RS16010 | -
uridine kinase (UTP:Uridine) | Uridine + UTP -> H+ + UDP + UMP | cytosol | 2.7.1.48 | B966_RS16010 | -
uridine kinase (dCTP:Uridine) | dCTP + Uridine -> dCDP + H+ + UMP | cytosol | 2.7.1.48 | B966_RS16010 | -
uridine kinase (dUTP:Uridine) | dUTP + Uridine -> dUDP + H+ + UMP | cytosol | 2.7.1.48 | B966_RS16010 | -
uridine kinase (dATP:Uridine) | dATP + Uridine -> dADP + H+ + UMP | cytosol | 2.7.1.48 | B966_RS16010 | -
uridine kinase (dGTP:Uridine) | dGTP + Uridine -> dGDP + H+ + UMP | cytosol | 2.7.1.48 | B966_RS16010 | -
uridine kinase (dTTP:Uridine) | dTTP + Uridine -> dTDP + H+ + UMP | cytosol | 2.7.1.48 | B966_RS16010 | -
yUMP synthetase | alpha-D-Ribose 5-phosphate + uracil <-> H2O + Pseudouridine 5-phosphate | cytosol | 4.2.1.70 | (B966_RS05770 and B966_RS14340) or (B966_RS13965 and unknown gene and B966_RS15430 and unknown genes and B966_RS16695) | -